Gut microbiome atlas model msp_0279: Propanoate metabolism
Organism: Cloacibacillus porcorum (metagenomic species pangenome msp_0279)
13 reactions.
The model file names no subsystems; reactions are grouped by the subsystem or pathway that their identifiers have in BiGG, VMH, KEGG or MetaCyc, so a group may be only a fragment of its pathway.

- NADP + CoA + 3-Oxopropanoate => NADPH + H+ + Malonyl-CoA in the cytosol. 3-Oxopropanoate:NADP+ oxidoreductase (decarboxylating, (EC 1.2.1.18), no gene assigned.
- Pyruvate + Malonyl-CoA <=> Acetyl-CoA + Oxaloacetate in the cytosol. Malonyl-CoA:pyruvate carboxyltransferase (EC 2.1.3.1), no gene assigned.
- Acetate + Acetoacetyl-CoA <=> Acetyl-CoA + Acetoacetate in the cytosol. Acetoacetyl-CoA:acetate CoA-transferase (EC 2.8.3.8), no gene assigned.
- NADH + H+ + L-Lactaldehyde => NAD + 1,2-Propanediol in the cytosol. Propane-1,2-diol:NAD+ oxidoreductase (EC 1.1.1.77), no gene assigned.
- 1,2-Propanediol => H2O + Propanal in the cytosol. Propane-1,2-diol hydro-lyase (EC 4.2.1.28), no gene assigned.
- NADH + H+ + Propanal => NAD + Optal in the cytosol. Propane-1,3-diol:NAD+ 1-oxidoreductase (EC 1.1.1.202), no gene assigned.
- NAD + CoA + 3-Oxo-2-methylpropanoate => NADH + H+ + L-methylmalonyl-CoA in the cytosol. 3-Oxopropanoate:NAD+ oxidoreductase (decarboxylating, (EC 1.2.1.18), no gene assigned.
- 2-Methylcitrate <=> H2O + cis-2-Methylaconitate in the cytosol. 2-Hydroxybutane-1,2,3-tricarboxylate hydro-lyase (EC 4.2.1.79), no gene assigned.
- CoA + 2-Oxobutyrate => Formate + Propionyl-CoA in the cytosol. Acetyl-CoA:formate C-acetyltransferase (EC 2.3.1.54), no gene assigned.
- Phosphate + H+ + Propionyl-CoA <=> CoA + Propionyl phosphate in the cytosol. acetyl-CoA:phosphate acetyltransferase (EC 2.3.1.8), no gene assigned.
- ADP + Propionyl phosphate => ATP + H+ + Propionate in the cytosol. ATP:acetate phosphotransferase (EC 2.7.2.1, 2.7.2.15), no gene assigned.
- Propionate + Lactoyl-CoA <=> Propionyl-CoA + L-Lactate in the cytosol. Acetyl-CoA:propanoate CoA-transferase (EC 2.8.3.1), no gene assigned.
- CoA + 2-Oxobutyrate + 2 Oxidizedferredoxin <=> CO2 + 2 H+ + Propionyl-CoA + 2 Reducedferredoxin in the cytosol. 2-oxobutanoate:ferredoxin 2-oxidoreductase (CoA-propanoylating) (EC 1.2.7.1, 1.2.7.2), no gene assigned.